AGORA2 Bacillus cereus W: Sphingolipid metabolism
Organism: Bacillus cereus W
7 reactions and 11 genes.

1. N-Acetyl-D-galactosaminyl-(N-acetylneuraminyl)-D-galactosyl-D-glucosylceramide Hydrolase (AGAGGCERH)
   N-Acetyl-D-galactosaminyl-1,4-beta-N-acetylneuraminyl-2,3-alpha-D- galactosyl-1,4-beta-D-glucosylceramide + H2O ⇌ N-acetylneuraminate + GA2  (cytosol)
   Genes: BCW_RS16410 or BCW_RS01540

2. (N-Acetylneuraminyl)-D-galactosyl-D-glucosylceramide hydrolase (DGALGCH)
   beta-D-Galactosyl-1,4-beta-D-glucosylceramide + N-acetylneuraminate ⇌ alpha-N-acetylneuraminosyl-(2->3)-beta-D-galactosyl-(1->4)-beta-D-glucosylceramide(1-) + H2O  (cytosol)
   Genes: BCW_RS01540 or BCW_RS16410

3. beta-D-Galactosyl-1,4-beta-D-glucosylceramide galactohydrolase (BGBGCGH)
   beta-D-Galactosyl-1,4-beta-D-glucosylceramide + H2O ⇌ D-Galactose + D-glucosyl-N-acylsphingosine  (cytosol)
   Genes: BCW_RS13470 or BCW_RS26195

4. beta-D-Galactosyl-1,4-beta-D-glucosylceramide galactohydrolase (BGSLGCGH)
   beta-D-Galactosyl-1,4-beta-D-glucosylceramide + H2O ⇌ beta D-Galactose + D-glucosyl-N-acylsphingosine  (cytosol)
   Genes: BCW_RS13470 or BCW_RS26195

5. Sphingomyelin Phosphodiesterase (HMR_0795), EC 3.1.4.12
   H2O + sphingomyelin betaine → choline phosphate(1-) + N-acylsphingosine + H+  (cytosol)
   Genes: WP_001075248.1 or BCW_RS08930 or WP_001171055.1 or BCW_RS11290 or WP_000748664.1 or BCW_RS15315

6. Sialidase, Cytosol (Neu2) (NEU21)
   N-acetylneuraminosyl-D-galactosyl-N-acetyl-D-galactosaminyl-(N-acetylneuraminosyl)-D-galactosyl-D-glucosylceramide dianion + H2O → N-acetylneuraminate + ganglioside GM1  (cytosol)
   Genes: BCW_RS01540 or BCW_RS16410

7. Serine C-Palmitoyltransferase (SERPT), EC 2.3.1.50
   H+ + Palmitoyl-CoA (n-C16:0CoA) + L-serine → (2S)-1-hydroxy-3-oxooctadecan-2-aminium + CO2 + CoA  (cytosol)
   Genes: WP_000195483.1
   KEGG R01281; MetaNetX MNXR104347

Genes: BCW_RS16410, BCW_RS01540, BCW_RS13470, BCW_RS26195, WP_001075248.1, BCW_RS08930, WP_001171055.1, BCW_RS11290, WP_000748664.1, BCW_RS15315, WP_000195483.1